Oscillatoria-nigro-viridis (paromita98/RECONSTRUCTION-OF-GENOME-SCALE-METABOLIC-MODEL): L-threonine biosynthesis
Organism: an organism or community that the file does not name
3 reactions and 2 genes.

reaction | equation | compartment | EC | gene rule | PMID
ATP:L-homoserine O-phosphotransferase | ATP + L-Homoserine => H+ + ADP + O-Phospho-L-homoserine | cytosol | 2.7.1.39 | NC_019729_1_3333407_3332457 | -
O-phospho-L-homoserine phosphate-lyase (adding water;L-threonine-forming) | H2O + O-Phospho-L-homoserine <=> Phosphate + L-Threonine | cytosol | 4.2.3.1 | NC_019729_1_4589542_4588547 | -
O-Phospho-4-hydroxy-L-threonine phospho-lyase (adding water) | H2O + 4-(Phosphonooxy)-threonine <=> Phosphate + 4-Hydroxy-L-threonine | cytosol | 4.2.3.1 | NC_019729_1_4589542_4588547 | -

Genes: NC_019729_1_4589542_4588547, NC_019729_1_3333407_3332457